One subsystem of . (ModelSEED/MicrobiomeNotebooks), a genome-scale metabolic model of Dorea formicigenerans ATCC 27755: 3 reactions and 3 genes.
The model file names no subsystems; reactions are grouped by the subsystem or pathway that their identifiers have in BiGG, VMH, KEGG or MetaCyc, so a group may be only a fragment of its pathway.

- ATP + L-Alanine + UDP-MurNAc → ADP + Phosphate + H+ + UDP-N-acetylmuramoyl-L-alanine in the cytosol. UDP-N-acetylmuramate:L-alanine ligase (ADP-forming) (EC 6.3.2.8), encoded by PEIHBN_14315.
- ATP + D-Glutamate + UDP-N-acetylmuramoyl-L-alanine → ADP + Phosphate + H+ + UDP-N-acetylmuramoyl-L-alanyl-D-glutamate in the cytosol. UDP-N-acetylmuramoyl-L-alanine:D-glutamate ligase(ADP-forming) (EC 6.3.2.9), encoded by PEIHBN_06110.
- L-Glutamate ⇌ D-Glutamate in the cytosol. glutamate racemase (EC 5.1.1.3), encoded by PEIHBN_04155.

Subsystem: D-Glutamine and D-glutamate metabolism